One subsystem of AGORA2 Staphylococcus aureus subsp aureus VC40, a genome-scale metabolic model of Staphylococcus aureus subsp aureus VC40, version 2.01: 7 reactions and 9 genes.

- Formate + Nicotinamide adenine dinucleotide → Carbon dioxide + Nicotinamide adenine dinucleotide - reduced in the cytosol. Formate Dehydrogenase (EC 1.2.1.2), encoded by SAVC_RS11395 or SAVC_RS00675 or SAVC_RS11240.
- Carbon dioxide + glycolaldehyde → proton + 3-hydroxypyruvate in the cytosol. Glycoaldehyde:CO2 ligase (EC 4.1.1.40), no gene assigned.
- Oxidized ferredoxin + 2 L-glutamate ⇌ 2-Oxoglutarate + Reduced ferredoxin + L-glutamine in the cytosol. glu-L[c]:ferredoxin oxidoreductase (transaminating) (EC 1.4.7.1), encoded by 1028799.3.2220_5.peg.
- glyoxylate + Water + Nicotinamide adenine dinucleotide → 2 proton + Nicotinamide adenine dinucleotide - reduced + oxalate(2-) in the cytosol. Glyoxylate Oxidase, encoded by SAVC_RS09645 or SAVC_RS10340.
- glyoxylate + proton + Nicotinamide adenine dinucleotide - reduced → glycolate + Nicotinamide adenine dinucleotide in the cytosol. Glycolate dehydrogenase (NAD) (EC 1.1.1.26), encoded by (SAVC_RS04115 or SAVC_RS11370) and (SAVC_RS11370 or SAVC_RS04115).
- glyoxylate + proton + Nicotinamide adenine dinucleotide phosphate - reduced → glycolate + Nicotinamide adenine dinucleotide phosphate in the cytosol. Glycolate Dehydrogenase (NADP) (EC 1.1.1.79), encoded by (SAVC_RS11370 or SAVC_RS04115) and (SAVC_RS11370 or SAVC_RS04115).
- 2-phosphonatoglycolate(3-) + Water → glycolate + hydrogenphosphate in the cytosol. Phosphoglycolate Phosphatase (EC 3.1.3.18), encoded by SAVC_RS11455.

Subsystem: Glyoxylate and dicarboxylate metabolism